Cardiolipin Biosynthesis CL(a-13:0/i-14:0/16:0/a-25:0) (SMP0497699, PW522748)

Organism: Mus musculus
Category: Metabolite Pathway / Metabolic
Propagated by homology from PW396961

Reactions among these elements
1. Dihydroxyacetone phosphate + NADH => Glycerol 3-phosphate + NAD; enzyme: Glycerol-3-phosphate dehydrogenase [NAD(+)], cytoplasmic (Gpd1)
2. Anteisotridecanoyl-CoA + Glycerol 3-phosphate => Coenzyme A + LysoPA(a-13:0/0:0); enzyme: Glycerol-3-phosphate acyltransferase
3. LysoPA(a-13:0/0:0) + Isotetradecanoyl-CoA => PA(a-13:0/i-14:0) + Coenzyme A; enzyme: 1-Acyl-sn-glycerol-3-phosphate acyltransferase epsilon
4. Cytidine triphosphate + PA(a-13:0/i-14:0) => Pyrophosphate + CDP-DG(a-13:0/i-14:0); enzyme: Phosphatidate cytidylyltransferase 2
5. CDP-DG(a-13:0/i-14:0) + Glycerol 3-phosphate => PGP(a-13:0/i-14:0) + Cytidine monophosphate; enzyme: CDP-diacylglycerol--glycerol-3-phosphate 3-phosphatidyltransferase, mitochondrial

Proteins
Glycerol-3-phosphate dehydrogenase [NAD(+)], cytoplasmic (Gpd1, P13707); Glycerol-3-phosphate dehydrogenase [NAD(+)], cytoplasmic (Gpd1, Q5DTS5); 1-Acyl-sn-glycerol-3-phosphate acyltransferase epsilon (Agpat5, Q9D1E8); 1-acyl-sn-glycerol-3-phosphate acyltransferase epsilon (Agpat5, Q8CGN6); Phosphatidate cytidylyltransferase 2 (Cds2, Q99L43); Phosphatidate cytidylyltransferase 2 (Cds2, Q6NSU1); CDP-diacylglycerol--glycerol-3-phosphate 3-phosphatidyltransferase, mitochondrial (Pgs1, Q8BHF7); CDP-diacylglycerol--glycerol-3-phosphate 3-phosphatidyltransferase, mitochondrial (Pgs1, Q8R4R7); Phosphatidylglycerophosphatase and protein-tyrosine phosphatase 1 (Ptpmt1, Q66GT5); Phosphatidylglycerophosphatase and protein-tyrosine phosphatase 1 (Ptpmt1, Q9D622); Glycerol-3-phosphate acyltransferase; Cardiolipin synthase

Genes in the diagram
Gpam, Crls1

Metabolites
Anteisotridecanoyl-CoA; CDP-DG(a-13:0/i-14:0); Coenzyme A; Cytidine monophosphate; Cytidine triphosphate; Dihydroxyacetone phosphate; Glycerol 3-phosphate; Hydrogen Ion; Isotetradecanoyl-CoA; LysoPA(a-13:0/0:0); NAD; NADH; PA(a-13:0/i-14:0); PG(16:0/16:0); PGP(a-13:0/i-14:0); Phosphate; Pyrophosphate; Water

Description
Cardiolipin (CL) is an important component of the inner mitochondrial membrane where it constitutes about 20% of the total lipid composition. It is essential for the optimal function of numerous enzymes that are involved in mitochondrial energy metabolism (Wikipedia). Cardiolipin biosynthesis occurs mainly in the mitochondria, but there also exists an alternative synthesis route for CDP-diacylglycerol that takes place in the endoplasmic reticulum. This second route may supplement this pathway. All membrane-localized enzymes are coloured dark green in the image. First, dihydroxyacetone phosphate (or glycerone phosphate) from glycolysis is used by the cytosolic enzyme glycerol-3-phosphate dehydrogenase [NAD(+)] to synthesize sn-glycerol 3-phosphate. Second, the mitochondrial outer membrane enzyme glycerol-3-phosphate acyltransferase esterifies an acyl-group to the sn-1 position of sn-glycerol 3-phosphate to form 1-acyl-sn-glycerol 3-phosphate (lysophosphatidic acid or LPA). Third, the enzyme 1-acyl-sn-glycerol-3-phosphate acyltransferase converts LPA into phosphatidic acid (PA or 1,2-diacyl-sn-glycerol 3-phosphate) by esterifying an acyl-group to the sn-2 position of the glycerol backbone. PA is then transferred to the inner mitochondrial membrane to continue cardiolipin synthesis. Fourth, magnesium-dependent phosphatidate cytidylyltransferase catalyzes the conversion of PA into CDP-diacylglycerol. Fifth, CDP-diacylglycerol--glycerol-3-phosphate 3-phosphatidyltransferase synthesizes phosphatidylglycerophosphate (PGP). Sixth, phosphatidylglycerophosphatase and protein-tyrosine phosphatase dephosphorylates PGP to form phosphatidylglycerol (PG). Last, cardiolipin synthase catalyzes the synthesis of cardiolipin by transferring a phosphatidyl group from a second CDP-diacylglycerol to PG. It requires a divalent metal cation cofactor.

References
PMID 3027100, PMID 3755721, PMID 3015943, PMID 1721057, PMID 16682971, PMID 16141072